Pathway: Metabolic pathways - Methanospirillum hungatei (part 2 of 5)
KEGG pathway mhu01100
Organism: Methanospirillum hungatei (Prokaryotes > Archaea > Methanobacteriota > Methanospirillum)
Projected from a reference pathway through KEGG orthologs, so not all of it need apply to this organism.

Pentose bisphosphate pathway (nucleoside degradation), archaea, nucleoside/NMP => 3-PGA/glycerone phosphate (module M00968, complete in this genome)
5. New starting compound: CMP <=> D-Ribose 1,5-bisphosphate. CMP + Orthophosphate <=> Cytosine + D-Ribose 1,5-bisphosphate (R10837, EC 2.4.2.57). Catalysed by AMP phosphorylase: Mhun_2262.
6. New starting compound: UMP <=> D-Ribose 1,5-bisphosphate. UMP + Orthophosphate <=> Uracil + D-Ribose 1,5-bisphosphate (R10838, EC 2.4.2.57). Catalysed by AMP phosphorylase: Mhun_2262.
7. D-Ribose 1,5-bisphosphate <=> D-Ribulose 1,5-bisphosphate (R10555, EC 5.3.1.29). Catalysed by ribose 1,5-bisphosphate isomerase: Mhun_2314.
8. D-Ribulose 1,5-bisphosphate <=> 3-Phospho-D-glycerate. D-Ribulose 1,5-bisphosphate + Oxygen <=> 3-Phospho-D-glycerate + 2-Phosphoglycolate (R03140, EC 4.1.1.39). Catalysed by ribulose-bisphosphate carboxylase large chain: Mhun_2315.
9. From the product of step 7: D-Ribulose 1,5-bisphosphate <=> D-Ribulose 1-phosphate. Reaction R13090. No gene is listed for this step.
10. D-Ribulose 1-phosphate <=> Glycerone phosphate. D-Ribulose 1-phosphate <=> Glycerone phosphate + Glycolaldehyde (R12696, EC 4.1.2.17). Catalysed by L-fuculose-phosphate aldolase: Mhun_3173.

Ornithine biosynthesis, glutamate => ornithine (module M00028, complete in this genome)
1. L-Glutamate <=> N-Acetyl-L-glutamate. Acetyl-CoA + L-Glutamate <=> CoA + N-Acetyl-L-glutamate (R00259, EC 2.3.1.1). Catalysed by glutamate N-acetyltransferase / amino-acid N-acetyltransferase: Mhun_3229.
2. N-Acetyl-L-glutamate <=> N-Acetyl-L-glutamate 5-phosphate. ATP + N-Acetyl-L-glutamate <=> ADP + N-Acetyl-L-glutamate 5-phosphate (R02649, EC 2.7.2.8). Catalysed by acetylglutamate kinase: Mhun_3230.
3. N-Acetyl-L-glutamate 5-phosphate <=> N-Acetyl-L-glutamate 5-semialdehyde. N-Acetyl-L-glutamate 5-semialdehyde + Orthophosphate + NADP+ <=> N-Acetyl-L-glutamate 5-phosphate + NADPH + H+ (R03443, EC 1.2.1.38). Catalysed by N-acetyl-gamma-glutamyl-phosphate reductase: Mhun_3227.
4. N-Acetyl-L-glutamate 5-semialdehyde <=> N-Acetylornithine. N-Acetylornithine + 2-Oxoglutarate <=> N-Acetyl-L-glutamate 5-semialdehyde + L-Glutamate (R02283, EC 2.6.1.11). Catalysed by acetylornithine/N-succinyldiaminopimelate aminotransferase: Mhun_2526.
5. N-Acetylornithine <=> L-Ornithine. N-Acetylornithine + L-Glutamate <=> L-Ornithine + N-Acetyl-L-glutamate (R02282, EC 2.3.1.35). Catalysed by glutamate N-acetyltransferase / amino-acid N-acetyltransferase: Mhun_3229.

Pyrimidine ribonucleotide biosynthesis, UMP => UDP/UTP,CDP/CTP (module M00052, complete in this genome)
1. UMP <=> UDP. ATP + UMP <=> ADP + UDP (R00158, EC 2.7.4.22). Catalysed by uridylate kinase: Mhun_1051.
2. UDP <=> UTP. ATP + UDP <=> ADP + UTP (R00156, EC 2.7.4.6). Catalysed by nucleoside-diphosphate kinase: Mhun_1604.
3. UTP <=> CTP. ATP + UTP + Ammonia <=> ADP + Orthophosphate + CTP (R00571, EC 6.3.4.2). Catalysed by CTP synthase: Mhun_2528. Alternatively: ATP + UTP + L-Glutamine + H2O <=> ADP + Orthophosphate + CTP + L-Glutamate (R00573, EC 6.3.4.2). Catalysed by CTP synthase: Mhun_2528.
4. CTP <=> CDP. ATP + CDP <=> ADP + CTP (R00570, EC 2.7.4.6). Catalysed by nucleoside-diphosphate kinase: Mhun_1604.

Molybdenum cofactor biosynthesis, GTP => molybdenum cofactor (module M00880, complete in this genome)
1. GTP <=> (8S)-3',8-Cyclo-7,8-dihydroguanosine 5'-triphosphate. GTP + S-Adenosyl-L-methionine + Reduced acceptor <=> (8S)-3',8-Cyclo-7,8-dihydroguanosine 5'-triphosphate + 5'-Deoxyadenosine + L-Methionine + Acceptor (R09394, EC 4.1.99.22). Catalysed by GTP 3',8-cyclase: Mhun_1486.
2. (8S)-3',8-Cyclo-7,8-dihydroguanosine 5'-triphosphate <=> Precursor Z. (8S)-3',8-Cyclo-7,8-dihydroguanosine 5'-triphosphate + H2O <=> Precursor Z + Diphosphate (R11372, EC 4.6.1.17). Catalysed by cyclic pyranopterin monophosphate synthase: Mhun_2278.
3. Precursor Z <=> Molybdopterin. Precursor Z + 2 Thiocarboxy-[sulfur-carrier protein] <=> Molybdopterin + 2 Sulfur-carrier protein (R09395, EC 2.8.1.12). Catalysed by molybdopterin synthase catalytic subunit: Mhun_0523, Mhun_2208.
4. Molybdopterin <=> Adenylated molybdopterin. ATP + Molybdopterin <=> Diphosphate + Adenylated molybdopterin (R09726, EC 2.7.7.75). Catalysed by molybdopterin adenylyltransferase: Mhun_2470.
5. Adenylated molybdopterin <=> Molybdoenzyme molybdenum cofactor. Adenylated molybdopterin + Molybdate <=> Molybdoenzyme molybdenum cofactor + AMP + H2O (R09735, EC 2.10.1.1). Catalysed by molybdopterin molybdotransferase: Mhun_0663, Mhun_0664, Mhun_1975, Mhun_1976, Mhun_1977, Mhun_2042.

Thiamine biosynthesis, archaea, AIR (+ NAD+) => TMP/TPP (module M00896, complete in this genome)
1. Glycine + NAD+ <=> ADP-5-ethyl-4-methylthiazole-2-carboxylate. NAD+ + Glycine + Hydrogen sulfide <=> Nicotinamide + ADP-5-ethyl-4-methylthiazole-2-carboxylate + 3 H2O (R12026, EC 2.4.2.59). Catalysed by sulfide-dependent adenosine diphosphate thiazole synthase: Mhun_1935.
2. ADP-5-ethyl-4-methylthiazole-2-carboxylate <=> 2-(2-Carboxy-4-methylthiazol-5-yl)ethyl phosphate. Reaction R10711. No gene is listed for this step.
3. New starting compound: Aminoimidazole ribotide <=> 4-Amino-2-methyl-5-(phosphooxymethyl)pyrimidine. Aminoimidazole ribotide + S-Adenosyl-L-methionine <=> 4-Amino-2-methyl-5-(phosphooxymethyl)pyrimidine + 5'-Deoxyadenosine + L-Methionine + Formate + CO (R03472, EC 4.1.99.17). Catalysed by phosphomethylpyrimidine synthase: Mhun_1149, Mhun_1712, Mhun_2459.
4. 4-Amino-2-methyl-5-(phosphooxymethyl)pyrimidine <=> 4-Amino-5-hydroxymethyl-2-methylpyrimidine diphosphate. ATP + 4-Amino-2-methyl-5-(phosphooxymethyl)pyrimidine <=> ADP + 4-Amino-5-hydroxymethyl-2-methylpyrimidine diphosphate (R04509, EC 2.7.4.7). Catalysed by hydroxymethylpyrimidine/phosphomethylpyrimidine kinase: Mhun_1140.
5. 4-Amino-5-hydroxymethyl-2-methylpyrimidine diphosphate + 2-(2-Carboxy-4-methylthiazol-5-yl)ethyl phosphate <=> Thiamin monophosphate. 4-Amino-5-hydroxymethyl-2-methylpyrimidine diphosphate + 2-(2-Carboxy-4-methylthiazol-5-yl)ethyl phosphate <=> Thiamin monophosphate + Diphosphate + CO2 (R10712, EC 2.5.1.3). Catalysed by thiamine-phosphate pyrophosphorylase: Mhun_1934; thiamine-phosphate diphosphorylase: Mhun_1490.
6. Thiamin monophosphate <=> Thiamin diphosphate. ATP + Thiamin monophosphate <=> ADP + Thiamin diphosphate (R00617, EC 2.7.4.16). Catalysed by thiamine-monophosphate kinase: Mhun_2605.

GDP-D-Rha4N biosynthesis, Fru-6P => GDP-D-Rha4N (module M01006, complete in this genome)
1. D-Fructose 6-phosphate <=> D-Mannose 6-phosphate. D-Mannose 6-phosphate <=> D-Fructose 6-phosphate (R00772, EC 5.3.1.8). Catalysed by mannose-1-phosphate guanylyltransferase / mannose-6-phosphate isomerase: Mhun_3065.
2. D-Mannose 6-phosphate <=> D-Mannose 1-phosphate (R01818, EC 5.4.2.8). Catalysed by phosphomannomutase / phosphoglucomutase: Mhun_1197.
3. D-Mannose 1-phosphate <=> GDP-mannose. GTP + D-Mannose 1-phosphate <=> Diphosphate + GDP-mannose (R00885, EC 2.7.7.13). Catalysed by mannose-1-phosphate guanylyltransferase: Mhun_2619; mannose-1-phosphate guanylyltransferase / mannose-6-phosphate isomerase: Mhun_3065.
4. GDP-mannose <=> GDP-4-dehydro-6-deoxy-D-mannose. GDP-mannose <=> GDP-4-dehydro-6-deoxy-D-mannose + H2O (R00888, EC 4.2.1.47). Catalysed by GDPmannose 4,6-dehydratase: Mhun_2132, Mhun_2858.
5. GDP-4-dehydro-6-deoxy-D-mannose <=> GDP-4-amino-4,6-dideoxy-alpha-D-mannose. GDP-4-amino-4,6-dideoxy-alpha-D-mannose + 2-Oxoglutarate <=> GDP-4-dehydro-6-deoxy-D-mannose + L-Glutamate (R10460, EC 2.6.1.102). Catalysed by perosamine synthetase: Mhun_2126.

Adenine ribonucleotide biosynthesis, IMP => ADP,ATP (module M00049, complete in this genome)
1. IMP <=> N6-(1,2-Dicarboxyethyl)-AMP. GTP + IMP + L-Aspartate <=> GDP + Orthophosphate + N6-(1,2-Dicarboxyethyl)-AMP (R01135, EC 6.3.4.4). Catalysed by adenylosuccinate synthase: Mhun_2319.
2. N6-(1,2-Dicarboxyethyl)-AMP <=> AMP. N6-(1,2-Dicarboxyethyl)-AMP <=> Fumarate + AMP (R01083, EC 4.3.2.2). Catalysed by adenylosuccinate lyase: Mhun_0824.
3. AMP <=> ADP. ATP + AMP <=> 2 ADP (R00127, EC 2.7.4.3). Catalysed by adenylate kinase: Mhun_2229; adenylate kinase: Mhun_2524.
4. ADP <=> ATP. ATP + NDP <=> ADP + Nucleoside triphosphate (R00331, EC 2.7.4.6). Catalysed by nucleoside-diphosphate kinase: Mhun_1604.

Isoleucine biosynthesis, pyruvate => 2-oxobutanoate (module M00535, complete in this genome)
1. Pyruvate <=> (R)-2-Methylmalate. Acetyl-CoA + Pyruvate + H2O <=> (R)-2-Methylmalate + CoA (R07399, EC 2.3.3.21). Catalysed by (R)-citramalate synthase: Mhun_1243.
2. (R)-2-Methylmalate <=> 2-Methylmaleate. (R)-2-Methylmalate <=> 2-Methylmaleate + H2O (R03896, EC 4.2.1.35). Catalysed by 3-isopropylmalate/(R)-2-methylmalate dehydratase large subunit: Mhun_2361; 3-isopropylmalate/(R)-2-methylmalate dehydratase small subunit: Mhun_2362.
3. 2-Methylmaleate <=> D-erythro-3-Methylmalate. 2-Methylmaleate + H2O <=> D-erythro-3-Methylmalate (R03898, EC 4.2.1.35). Catalysed by 3-isopropylmalate/(R)-2-methylmalate dehydratase large subunit: Mhun_2361; 3-isopropylmalate/(R)-2-methylmalate dehydratase small subunit: Mhun_2362.
4. D-erythro-3-Methylmalate <=> 2-Oxobutanoate. 2-Oxobutanoate + CO2 + NADH + H+ <=> D-erythro-3-Methylmalate + NAD+ (R00994, EC 1.1.1.85). Catalysed by 3-isopropylmalate dehydrogenase: Mhun_2363.

Leucine biosynthesis, 2-oxoisovalerate => 2-oxoisocaproate (module M00432, complete in this genome)
1. 3-Methyl-2-oxobutanoic acid + Acetyl-CoA <=> alpha-Isopropylmalate. alpha-Isopropylmalate + CoA <=> Acetyl-CoA + 3-Methyl-2-oxobutanoic acid + H2O (R01213, EC 2.3.3.13). Catalysed by 2-isopropylmalate synthase: Mhun_2360.
2. alpha-Isopropylmalate => (2R,3S)-3-Isopropylmalate. alpha-Isopropylmalate <=> 2-Isopropylmaleate + H2O (R03968, EC 4.2.1.33). Catalysed by 3-isopropylmalate/(R)-2-methylmalate dehydratase large subunit: Mhun_2361; 3-isopropylmalate/(R)-2-methylmalate dehydratase small subunit: Mhun_2362. Then: (2R,3S)-3-Isopropylmalate <=> 2-Isopropylmaleate + H2O (R04001, EC 4.2.1.33). Catalysed by 3-isopropylmalate/(R)-2-methylmalate dehydratase large subunit: Mhun_2361; 3-isopropylmalate/(R)-2-methylmalate dehydratase small subunit: Mhun_2362.
3. (2R,3S)-3-Isopropylmalate <=> 4-Methyl-2-oxopentanoate. (2R,3S)-3-Isopropylmalate + NAD+ <=> (2S)-2-Isopropyl-3-oxosuccinate + NADH + H+ (R04426, EC 1.1.1.85). Catalysed by 3-isopropylmalate dehydrogenase: Mhun_2363. Then: 4-Methyl-2-oxopentanoate + CO2 <=> (2S)-2-Isopropyl-3-oxosuccinate (R01652). Non-enzymatic.

dTDP-L-Rha biosynthesis, Glc-1P => dTDP-L-Rha (module M00793, complete in this genome)
1. D-Glucose 1-phosphate <=> dTDP-glucose. dTTP + D-Glucose 1-phosphate <=> Diphosphate + dTDP-glucose (R02328, EC 2.7.7.24). Catalysed by glucose-1-phosphate thymidylyltransferase: Mhun_2854, Mhun_3075, Mhun_3107; UDP-N-acetylglucosamine diphosphorylase / glucose-1-phosphate thymidylyltransferase / UDP-N-acetylgalactosamine diphosphorylase / glucosamine-1-phosphate N-acetyltransferase / galactosamine-1-phosphate N-acetyltransferase: Mhun_2853.
2. dTDP-glucose <=> dTDP-4-oxo-6-deoxy-D-glucose. dTDP-glucose <=> dTDP-4-oxo-6-deoxy-D-glucose + H2O (R06513, EC 4.2.1.46). Catalysed by dTDP-glucose 4,6-dehydratase: Mhun_3072, Mhun_3100.
3. dTDP-4-oxo-6-deoxy-D-glucose <=> dTDP-4-dehydro-beta-L-rhamnose (R06514, EC 5.1.3.13). Catalysed by dTDP-4-dehydrorhamnose 3,5-epimerase: Mhun_3074.
4. dTDP-4-dehydro-beta-L-rhamnose <=> dTDP-L-rhamnose. dTDP-L-rhamnose + NADP+ <=> dTDP-4-dehydro-beta-L-rhamnose + NADPH + H+ (R02777, EC 1.1.1.133). Catalysed by dTDP-4-dehydrorhamnose reductase: Mhun_3073.

UDP-GlcNAc biosynthesis, prokaryotes, Fru-6P => UDP-GlcNAc (module M00909, complete in this genome)
1. D-Fructose 6-phosphate <=> D-Glucosamine 6-phosphate. L-Glutamine + D-Fructose 6-phosphate <=> L-Glutamate + D-Glucosamine 6-phosphate (R00768, EC 2.6.1.16). Catalysed by glutamine---fructose-6-phosphate transaminase (isomerizing): Mhun_2855.
2. D-Glucosamine 6-phosphate <=> alpha-D-Glucosamine 1-phosphate. alpha-D-Glucosamine 1-phosphate <=> D-Glucosamine 6-phosphate (R02060, EC 5.4.2.10). Catalysed by phosphoglucosamine mutase: Mhun_2852.
3. alpha-D-Glucosamine 1-phosphate <=> N-Acetyl-alpha-D-glucosamine 1-phosphate. Acetyl-CoA + alpha-D-Glucosamine 1-phosphate <=> CoA + N-Acetyl-alpha-D-glucosamine 1-phosphate (R05332, EC 2.3.1.157). Catalysed by UDP-N-acetylglucosamine diphosphorylase / glucose-1-phosphate thymidylyltransferase / UDP-N-acetylgalactosamine diphosphorylase / glucosamine-1-phosphate N-acetyltransferase / galactosamine-1-phosphate N-acetyltransferase: Mhun_2853.
4. N-Acetyl-alpha-D-glucosamine 1-phosphate <=> UDP-N-acetyl-alpha-D-glucosamine. UTP + N-Acetyl-alpha-D-glucosamine 1-phosphate <=> Diphosphate + UDP-N-acetyl-alpha-D-glucosamine (R00416, EC 2.7.7.23). Catalysed by UDP-N-acetylglucosamine diphosphorylase / glucose-1-phosphate thymidylyltransferase / UDP-N-acetylgalactosamine diphosphorylase / glucosamine-1-phosphate N-acetyltransferase / galactosamine-1-phosphate N-acetyltransferase: Mhun_2853.

Thiamine salvage pathway, HMP/HET => TMP (module M00899, complete in this genome)
1. 5-(2-Hydroxyethyl)-4-methylthiazole <=> 4-Methyl-5-(2-phosphooxyethyl)thiazole. ATP + 5-(2-Hydroxyethyl)-4-methylthiazole <=> ADP + 4-Methyl-5-(2-phosphooxyethyl)thiazole (R04448, EC 2.7.1.50). Catalysed by hydroxyethylthiazole kinase: Mhun_2217.
2. New starting compound: 4-Amino-5-hydroxymethyl-2-methylpyrimidine <=> 4-Amino-2-methyl-5-(phosphooxymethyl)pyrimidine. ATP + 4-Amino-5-hydroxymethyl-2-methylpyrimidine <=> ADP + 4-Amino-2-methyl-5-(phosphooxymethyl)pyrimidine (R03471, EC 2.7.1.49). Catalysed by hydroxymethylpyrimidine/phosphomethylpyrimidine kinase: Mhun_1140.
3. 4-Amino-2-methyl-5-(phosphooxymethyl)pyrimidine <=> 4-Amino-5-hydroxymethyl-2-methylpyrimidine diphosphate. Reaction R04509 (Mhun_1140), as in step 4 of module M00896.
4. 4-Amino-5-hydroxymethyl-2-methylpyrimidine diphosphate + 4-Methyl-5-(2-phosphooxyethyl)thiazole <=> Thiamin monophosphate. 4-Amino-5-hydroxymethyl-2-methylpyrimidine diphosphate + 4-Methyl-5-(2-phosphooxyethyl)thiazole <=> Diphosphate + Thiamin monophosphate (R03223, EC 2.5.1.3). Catalysed by thiamine-phosphate pyrophosphorylase: Mhun_1934; thiamine-phosphate diphosphorylase: Mhun_1490.

C10-C20 isoprenoid biosynthesis, bacteria (module M00364, complete in this genome)
1. Dimethylallyl diphosphate + Isopentenyl diphosphate <=> Geranyl diphosphate. Dimethylallyl diphosphate + Isopentenyl diphosphate <=> Diphosphate + Geranyl diphosphate (R01658, EC 2.5.1.1). Catalysed by geranylgeranyl diphosphate synthase, type I: Mhun_2886.
2. Geranyl diphosphate + Isopentenyl diphosphate <=> trans,trans-Farnesyl diphosphate. Geranyl diphosphate + Isopentenyl diphosphate <=> Diphosphate + trans,trans-Farnesyl diphosphate (R02003, EC 2.5.1.10). Catalysed by geranylgeranyl diphosphate synthase, type I: Mhun_2886.
3. trans,trans-Farnesyl diphosphate + Isopentenyl diphosphate <=> Geranylgeranyl diphosphate. trans,trans-Farnesyl diphosphate + Isopentenyl diphosphate <=> Diphosphate + Geranylgeranyl diphosphate (R02061, EC 2.5.1.29). Catalysed by geranylgeranyl diphosphate synthase, type I: Mhun_2886.

UDP-Glc biosynthesis, Glc => UDP-Glc (module M00549, complete in this genome)
1. alpha-D-Glucose <=> alpha-D-Glucose 6-phosphate. Reaction R01786 (Mhun_2804), as in step 1 of module M00001.
2. alpha-D-Glucose 6-phosphate <=> D-Glucose 1-phosphate. D-Glucose 1-phosphate <=> alpha-D-Glucose 6-phosphate (R00959, EC 5.4.2.2). Catalysed by phosphomannomutase / phosphoglucomutase: Mhun_1197.
3. D-Glucose 1-phosphate <=> UDP-glucose. UTP + D-Glucose 1-phosphate <=> Diphosphate + UDP-glucose (R00289, EC 2.7.7.9). Catalysed by UTP--glucose-1-phosphate uridylyltransferase: Mhun_2114, Mhun_3079.

Acetyl-CoA pathway, CO2 => acetyl-CoA (module M00422, complete in this genome)
1. CO2 <=> CO. CO + H2O + 2 Oxidized ferredoxin <=> CO2 + 2 Reduced ferredoxin + 2 H+ (R07157, EC 1.2.7.4). Catalysed by anaerobic carbon-monoxide dehydrogenase, CODH/ACS complex subunit alpha: Mhun_0690; anaerobic carbon-monoxide dehydrogenase, CODH/ACS complex subunit epsilon: Mhun_0689; anaerobic carbon-monoxide dehydrogenase iron sulfur subunit: Mhun_1271; anaerobic carbon-monoxide dehydrogenase catalytic subunit: Mhun_1272.
2. CO <=> Acetyl-CoA. Reaction R09096 (Mhun_0688, Mhun_0687, Mhun_0686), as in step 3 of module M00357. Alternatively: Acetyl-CoA + Tetrahydrosarcinapterin <=> CoA + 5-Methyl-H4SPT + CO (R10219). Catalysed by acetyl-CoA decarbonylase/synthase, CODH/ACS complex subunit beta: Mhun_0688; acetyl-CoA decarbonylase/synthase, CODH/ACS complex subunit delta: Mhun_0687; acetyl-CoA decarbonylase/synthase, CODH/ACS complex subunit gamma: Mhun_0686.

Pentose phosphate pathway, archaea, fructose-6P => ribose-5P (module M00580, complete in this genome)
1. D-Fructose 6-phosphate <=> D-arabino-Hex-3-ulose 6-phosphate. D-arabino-Hex-3-ulose 6-phosphate <=> D-Fructose 6-phosphate (R05339, EC 5.3.1.27). Catalysed by 6-phospho-3-hexuloisomerase: Mhun_0910, Mhun_3031; 3-hexulose-6-phosphate synthase / 6-phospho-3-hexuloisomerase: Mhun_0647.
2. D-arabino-Hex-3-ulose 6-phosphate <=> D-Ribulose 5-phosphate. D-Ribulose 5-phosphate + Formaldehyde <=> D-arabino-Hex-3-ulose 6-phosphate (R05338, EC 4.1.2.43). Catalysed by bifunctional enzyme Fae/Hps: Mhun_1628; 3-hexulose-6-phosphate synthase / 6-phospho-3-hexuloisomerase: Mhun_0647.
3. D-Ribulose 5-phosphate <=> D-Ribose 5-phosphate. D-Ribose 5-phosphate <=> D-Ribulose 5-phosphate (R01056, EC 5.3.1.6). Catalysed by ribose 5-phosphate isomerase A: Mhun_0569.

Pyruvate oxidation, pyruvate => acetyl-CoA (module M00307, complete in this genome)
1. Pyruvate + Thiamin diphosphate => 2-(alpha-Hydroxyethyl)thiamine diphosphate. Pyruvate + Thiamin diphosphate <=> 2-(alpha-Hydroxyethyl)thiamine diphosphate + CO2 (R00014, EC 2.2.1.6). Catalysed by acetolactate synthase I/II/III large subunit: Mhun_1242; acetolactate synthase I/III small subunit: Mhun_1241.
2. 2-(alpha-Hydroxyethyl)thiamine diphosphate + Enzyme N6-(lipoyl)lysine => [Dihydrolipoyllysine-residue acetyltransferase] S-acetyldihydrolipoyllysine + Thiamin diphosphate. Reaction R03270. No gene is listed for this step.
3. [Dihydrolipoyllysine-residue acetyltransferase] S-acetyldihydrolipoyllysine => Acetyl-CoA + Enzyme N6-(dihydrolipoyl)lysine. Reaction R02569. No gene is listed for this step.
* Alternative to steps 1-3: Pyruvate <=> Acetyl-CoA. Pyruvate + CoA + NAD+ <=> Acetyl-CoA + CO2 + NADH + H+ (R00209, EC 1.2.1.104). Catalysed by dihydrolipoyl dehydrogenase: Mhun_2635. Alternatively: Reaction R01196 (Mhun_0452, Mhun_2395, Mhun_0453, Mhun_2396, Mhun_0451, Mhun_2393, Mhun_0450, Mhun_2394, Mhun_0092, Mhun_2992, Mhun_0093, Mhun_2993), as in step 1 of module M00620.
4. Enzyme N6-(dihydrolipoyl)lysine <=> Enzyme N6-(lipoyl)lysine. Enzyme N6-(dihydrolipoyl)lysine + NAD+ <=> Enzyme N6-(lipoyl)lysine + NADH + H+ (R07618, EC 1.8.1.4). Catalysed by dihydrolipoyl dehydrogenase: Mhun_2635.

Arginine biosynthesis, ornithine => arginine (module M00844, complete in this genome)
1. Carbamoyl phosphate + L-Ornithine <=> L-Citrulline. Carbamoyl phosphate + L-Ornithine <=> Orthophosphate + L-Citrulline (R01398, EC 2.1.3.3). Catalysed by ornithine carbamoyltransferase: Mhun_1113.
2. L-Citrulline + L-Aspartate <=> N-(L-Arginino)succinate. ATP + L-Citrulline + L-Aspartate <=> AMP + Diphosphate + N-(L-Arginino)succinate (R01954, EC 6.3.4.5). Catalysed by argininosuccinate synthase: Mhun_0116.
3. N-(L-Arginino)succinate <=> L-Arginine + Fumarate. N-(L-Arginino)succinate <=> Fumarate + L-Arginine (R01086, EC 4.3.2.1). Catalysed by argininosuccinate lyase: Mhun_0084.

Cysteine biosynthesis, serine => cysteine (module M00021, complete in this genome)
1. L-Serine <=> O-Acetyl-L-serine. L-Serine + Acetyl-CoA <=> O-Acetyl-L-serine + CoA (R00586, EC 2.3.1.30). Catalysed by serine O-acetyltransferase: Mhun_2211.
2. O-Acetyl-L-serine + Hydrogen sulfide <=> L-Cysteine. O-Acetyl-L-serine + Hydrogen sulfide <=> L-Cysteine + Acetate (R00897, EC 2.5.1.47). Catalysed by cysteine synthase: Mhun_2182.

UDP-ManNAcA biosynthesis, UDP-GlcNAc => UDP-ManNAcA (module M01014, complete in this genome)
1. UDP-N-acetyl-alpha-D-glucosamine <=> UDP-N-acetyl-D-mannosamine (R00420, EC 5.1.3.14). Catalysed by UDP-N-acetylglucosamine 2-epimerase (non-hydrolysing): Mhun_0396.
2. UDP-N-acetyl-D-mannosamine <=> UDP-N-acetyl-D-mannosaminouronate. UDP-N-acetyl-D-mannosamine + 2 NAD+ + H2O <=> UDP-N-acetyl-D-mannosaminouronate + 2 NADH + 2 H+ (R03317, EC 1.1.1.336). Catalysed by UDP-N-acetyl-D-mannosaminuronic acid dehydrogenase: Mhun_2140.

Cobalamin biosynthesis, anaerobic, uroporphyrinogen III => sirohydrochlorin => cobyrinate a,c-diamide (module M00924, partly present)
1. Uroporphyrinogen III <=> Precorrin 2. 2 S-Adenosyl-L-methionine + Uroporphyrinogen III <=> 2 S-Adenosyl-L-homocysteine + Precorrin 2 (R03194, EC 2.1.1.107). Catalysed by uroporphyrin-III C-methyltransferase: Mhun_2558.
2. Precorrin 2 <=> Sirohydrochlorin. Precorrin 2 + NAD+ <=> Sirohydrochlorin + NADH + H+ (R03947, EC 1.3.1.76). Catalysed by precorrin-2 dehydrogenase: Mhun_2563.
3. Sirohydrochlorin <=> Cobalt-sirohydrochlorin. Sirohydrochlorin + Cobalt ion <=> Cobalt-sirohydrochlorin + 2 H+ (R05807, EC 4.99.1.3). Catalysed by sirohydrochlorin cobaltochelatase: Mhun_0266; sirohydrochlorin cobalto/nickelchelatase: Mhun_0668.
4. Cobalt-sirohydrochlorin <=> Cobalt-factor III. Cobalt-sirohydrochlorin + S-Adenosyl-L-methionine <=> Cobalt-factor III + S-Adenosyl-L-homocysteine (R05808, EC 2.1.1.151). Catalysed by precorrin-2/cobalt-factor-2 C20-methyltransferase: Mhun_3210.
5. Cobalt-factor III <=> Cobalt-precorrin 4. S-Adenosyl-L-methionine + Cobalt-factor III + Reduced acceptor <=> S-Adenosyl-L-homocysteine + Cobalt-precorrin 4 + Acceptor (R11580, EC 2.1.1.272). Catalysed by precorrin-3B C17-methyltransferase / cobalt-factor III methyltransferase: Mhun_3213.
6. Cobalt-precorrin 4 <=> Cobalt-precorrin 5A. Cobalt-precorrin 4 + S-Adenosyl-L-methionine <=> Cobalt-precorrin 5A + S-Adenosyl-L-homocysteine (R05810, EC 2.1.1.271). Catalysed by precorrin-4/cobalt-precorrin-4 C11-methyltransferase: Mhun_3211.
7. Cobalt-precorrin 5A <=> Cobalt-precorrin 5B. Cobalt-precorrin 5A + H2O <=> Cobalt-precorrin 5B + Acetaldehyde (R07772, EC 3.7.1.12). Catalysed by cobalt-precorrin 5A hydrolase: Mhun_3212.
8. Cobalt-precorrin 5B <=> Cobalt-precorrin 6. Cobalt-precorrin 5B + S-Adenosyl-L-methionine <=> Cobalt-precorrin 6 + S-Adenosyl-L-homocysteine (R07773, EC 2.1.1.195). Catalysed by cobalt-precorrin-5B (C1)-methyltransferase: Mhun_3215.
9. Cobalt-precorrin 6 <=> Cobalt-dihydro-precorrin 6. Reaction R05812. No gene is listed for this step.
10. Cobalt-dihydro-precorrin 6 <=> Cobalt-precorrin 7. Cobalt-dihydro-precorrin 6 + S-Adenosyl-L-methionine <=> Cobalt-precorrin 7 + S-Adenosyl-L-homocysteine + CO2 (R07774, EC 2.1.1.196). Catalysed by cobalt-precorrin-6B (C15)-methyltransferase: Mhun_3209.
11. Cobalt-precorrin 7 <=> Cobalt-precorrin 8. Cobalt-precorrin 7 + S-Adenosyl-L-methionine <=> Cobalt-precorrin 8 + S-Adenosyl-L-homocysteine (R07775, EC 2.1.1.289). Catalysed by cobalt-precorrin-7 (C5)-methyltransferase: Mhun_3216.
12. Cobalt-precorrin 8 <=> Cobyrinate (R05814, EC 5.4.99.60). Catalysed by precorrin-8X/cobalt-precorrin-8 methylmutase: Mhun_3214.
13. Cobyrinate <=> Cob(II)yrinate a,c diamide. Cobyrinate + 2 L-Glutamine + 2 ATP + 2 H2O <=> Cob(II)yrinate a,c diamide + 2 L-Glutamate + 2 ADP + 2 Orthophosphate (R05815, EC 6.3.5.11). Catalysed by cobyrinic acid a,c-diamide synthase: Mhun_1157.

Histidine biosynthesis, PRPP => histidine (module M00026, partly present)
1. 5-Phospho-alpha-D-ribose 1-diphosphate <=> 1-(5-Phospho-D-ribosyl)-ATP. 1-(5-Phospho-D-ribosyl)-ATP + Diphosphate <=> ATP + 5-Phospho-alpha-D-ribose 1-diphosphate (R01071, EC 2.4.2.17). Catalysed by ATP phosphoribosyltransferase: Mhun_0922, Mhun_2050.
2. 1-(5-Phospho-D-ribosyl)-ATP <=> Phosphoribosyl-AMP. 1-(5-Phospho-D-ribosyl)-ATP + H2O <=> Phosphoribosyl-AMP + Diphosphate (R04035, EC 3.6.1.31). Catalysed by phosphoribosyl-ATP pyrophosphohydrolase: Mhun_0790.
3. Phosphoribosyl-AMP <=> 5-(5-Phospho-D-ribosylaminoformimino)-1-(5-phosphoribosyl)-imidazole-4-carboxamide. Phosphoribosyl-AMP + H2O <=> 5-(5-Phospho-D-ribosylaminoformimino)-1-(5-phosphoribosyl)-imidazole-4-carboxamide (R04037, EC 3.5.4.19). Catalysed by phosphoribosyl-AMP cyclohydrolase: Mhun_2051.
4. 5-(5-Phospho-D-ribosylaminoformimino)-1-(5-phosphoribosyl)-imidazole-4-carboxamide <=> N-(5'-Phospho-D-1'-ribulosylformimino)-5-amino-1-(5''-phospho-D-ribosyl)-4-imidazolecarboxamide (R04640, EC 5.3.1.16). Catalysed by phosphoribosylformimino-5-aminoimidazole carboxamide ribotide isomerase: Mhun_0921, Mhun_2630.
5. N-(5'-Phospho-D-1'-ribulosylformimino)-5-amino-1-(5''-phospho-D-ribosyl)-4-imidazolecarboxamide <=> D-erythro-1-(Imidazol-4-yl)glycerol 3-phosphate. N-(5'-Phospho-D-1'-ribulosylformimino)-5-amino-1-(5''-phospho-D-ribosyl)-4-imidazolecarboxamide + L-Glutamine <=> D-erythro-1-(Imidazol-4-yl)glycerol 3-phosphate + 1-(5'-Phosphoribosyl)-5-amino-4-imidazolecarboxamide + L-Glutamate (R04558, EC 4.3.2.10). Catalysed by imidazole glycerol-phosphate synthase subunit HisF: Mhun_0957; imidazole glycerol-phosphate synthase subunit HisH: Mhun_2577.
6. D-erythro-1-(Imidazol-4-yl)glycerol 3-phosphate <=> 3-(Imidazol-4-yl)-2-oxopropyl phosphate. D-erythro-1-(Imidazol-4-yl)glycerol 3-phosphate <=> 3-(Imidazol-4-yl)-2-oxopropyl phosphate + H2O (R03457, EC 4.2.1.19). Catalysed by imidazoleglycerol-phosphate dehydratase: Mhun_0920.
7. 3-(Imidazol-4-yl)-2-oxopropyl phosphate <=> L-Histidinol phosphate. L-Histidinol phosphate + 2-Oxoglutarate <=> 3-(Imidazol-4-yl)-2-oxopropyl phosphate + L-Glutamate (R03243, EC 2.6.1.9). Catalysed by histidinol-phosphate aminotransferase: Mhun_2525.
8. L-Histidinol phosphate <=> L-Histidinol. Reaction R03013. No gene is listed for this step.
9. L-Histidinol <=> L-Histidinal. L-Histidinol + NAD+ <=> L-Histidinal + NADH + H+ (R03012, EC 1.1.1.23). Catalysed by histidinol dehydrogenase: Mhun_2531.
10. L-Histidinal <=> L-Histidine. L-Histidinal + H2O + NAD+ <=> L-Histidine + NADH + H+ (R01163, EC 1.1.1.23). Catalysed by histidinol dehydrogenase: Mhun_2531.

De novo purine biosynthesis, PRPP + glutamine => IMP (module M00048, partly present)
1. 5-Phospho-alpha-D-ribose 1-diphosphate + L-Glutamine <=> 5-Phosphoribosylamine. 5-Phosphoribosylamine + Diphosphate + L-Glutamate <=> L-Glutamine + 5-Phospho-alpha-D-ribose 1-diphosphate + H2O (R01072, EC 2.4.2.14). Catalysed by amidophosphoribosyltransferase: Mhun_3061.
2. 5-Phosphoribosylamine <=> 5'-Phosphoribosylglycinamide. ATP + 5-Phosphoribosylamine + Glycine <=> ADP + Orthophosphate + 5'-Phosphoribosylglycinamide (R04144, EC 6.3.4.13). Catalysed by phosphoribosylamine---glycine ligase: Mhun_1112.
3. 5'-Phosphoribosylglycinamide <=> 5'-Phosphoribosyl-N-formylglycinamide. 10-Formyltetrahydrofolate + 5'-Phosphoribosylglycinamide <=> Tetrahydrofolate + 5'-Phosphoribosyl-N-formylglycinamide (R04325, EC 2.1.2.2). Catalysed by phosphoribosylglycinamide formyltransferase 1: Mhun_3012.
4. 5'-Phosphoribosyl-N-formylglycinamide <=> 2-(Formamido)-N1-(5'-phosphoribosyl)acetamidine. ATP + 5'-Phosphoribosyl-N-formylglycinamide + L-Glutamine + H2O <=> ADP + Orthophosphate + 2-(Formamido)-N1-(5'-phosphoribosyl)acetamidine + L-Glutamate (R04463, EC 6.3.5.3). Catalysed by phosphoribosylformylglycinamidine synthase subunit PurQ / glutaminase: Mhun_1062; phosphoribosylformylglycinamidine synthase subunit PurSL: Mhun_1061.
5. 2-(Formamido)-N1-(5'-phosphoribosyl)acetamidine <=> Aminoimidazole ribotide. ATP + 2-(Formamido)-N1-(5'-phosphoribosyl)acetamidine <=> ADP + Orthophosphate + Aminoimidazole ribotide (R04208, EC 6.3.3.1). Catalysed by phosphoribosylformylglycinamidine cyclo-ligase: Mhun_3055.
6. Aminoimidazole ribotide <=> 5-Carboxyamino-1-(5-phospho-D-ribosyl)imidazole. Reaction R07404. No gene is listed for this step.
7. 5-Carboxyamino-1-(5-phospho-D-ribosyl)imidazole <=> 1-(5-Phospho-D-ribosyl)-5-amino-4-imidazolecarboxylate (R07405, EC 5.4.99.18). Catalysed by 5-(carboxyamino)imidazole ribonucleotide mutase: Mhun_2474.
8. 1-(5-Phospho-D-ribosyl)-5-amino-4-imidazolecarboxylate <=> 1-(5'-Phosphoribosyl)-5-amino-4-(N-succinocarboxamide)-imidazole. Reaction R04591. No gene is listed for this step.
9. 1-(5'-Phosphoribosyl)-5-amino-4-(N-succinocarboxamide)-imidazole <=> 1-(5'-Phosphoribosyl)-5-amino-4-imidazolecarboxamide. 1-(5'-Phosphoribosyl)-5-amino-4-(N-succinocarboxamide)-imidazole <=> Fumarate + 1-(5'-Phosphoribosyl)-5-amino-4-imidazolecarboxamide (R04559, EC 4.3.2.2). Catalysed by adenylosuccinate lyase: Mhun_0824.
